gimme_rna_output (diCenzo-GC/Tn-Core): Peptidoglycan biosynthesis
Organism: an organism or community that the file does not name
3 reactions and 3 genes.
The model file names no subsystems; reactions are grouped by the subsystem or pathway that their identifiers have in BiGG, VMH, KEGG or MetaCyc, so a group may be only a fragment of its pathway.

1. Undecaprenyl-diphosphate phosphohydrolase, EC 3.6.1.27
   H2O + Bactoprenyl diphosphate => H+ + Phosphate + Undecaprenylphosphate  (cytosol)
   Genes: smc00408
   Note: PROTEIN_ASSOCIATION:uppP;KEGG_RID:R05627;PROTEIN_CLASS:3.6.1.27

2. UDPMurAc(oyl-L-Ala-D-gamma-Glu-L-Lys-D-Ala-D-Ala):undecaprenyl-, EC 2.7.8.13
   UDP-N-acetylmuramoyl-L-alanyl-D-glutamyl-6-carboxy-L-lysyl-D-alanyl- D-alanine + Undecaprenylphosphate <=> UMP + Undecaprenyl-diphospho-N-acetylmuramoyl-L-alanyl-D-glutamyl-meso-2-6-diaminopimeloyl-D-alanyl-D-alanine  (cytosol)
   Genes: smc01863
   Note: PROTEIN_ASSOCIATION:mraY;KEGG_RID:R05630;PROTEIN_CLASS:2.7.8.13

3. UDP-N-acetylglucosamine-N-acetylmuramyl-(pentapeptide)pyrophosphoryl-undecaprenol N-acetylglucosamine transferase, EC 2.4.1.227
   UDP-N-acetylglucosamine + Undecaprenyl-diphospho-N-acetylmuramoyl-L-alanyl-D-glutamyl-meso-2-6-diaminopimeloyl-D-alanyl-D-alanine <=> Undecaprenyl-diphospho-N-acetylmuramoyl--N-acetylglucosamine-L-ala-D-glu-meso-2-6-diaminopimeloyl-D-ala-D-ala + UDP  (cytosol)
   Genes: smc01866
   Note: PROTEIN_ASSOCIATION:murG;KEGG_RID:R05032;PROTEIN_CLASS:2.4.1.227